Arginine and Proline Metabolism in Shewanella oneidensis MR-1
Subsystem of iMR1_799_fix (Fxe/biomodels), a genome-scale metabolic model of Shewanella oneidensis MR-1. It holds 34 reactions and 33 genes.

- N2-Acetyl-L-ornithine + H2O => Acetate + L-Ornithine in the cytoplasm. acetylornithine deacetylase (EC 3.5.1.14, 3.5.1.16), encoded by SO_3749.
- Carbamoyl phosphate + L-Ornithine <=> L-Citrulline + H+ + Phosphate in the cytoplasm. ornithine carbamoyltransferase (EC 2.1.3.3), encoded by SO_0277.
- L-Aspartate + ATP + L-Citrulline => AMP + N(omega)-(L-Arginino)succinate + H+ + Diphosphate in the cytoplasm. argininosuccinate synthase (EC 6.3.4.5), encoded by SO_0278.
- N(omega)-(L-Arginino)succinate <=> L-Arginine + Fumarate in the cytoplasm. argininosuccinate lyase (EC 4.3.2.1), encoded by SO_0279.
- L-Arginine + H+ => Agmatine + CO2 in the cytoplasm. arginine decarboxylase (EC 4.1.1.19), encoded by SO_1870.
- L-Arginine + ATP + tRNA(Arg) => AMP + L-Arginyl-tRNA(Arg) + Diphosphate in the cytoplasm. Arginyl-tRNA synthetase (EC 6.1.1.19), encoded by SO_4123.
- L-Arginine + Succinyl-CoA => CoA + H+ + N2-Succinyl-L-arginine in the cytoplasm. Arginine succinyltransferase (EC 2.3.1.109), encoded by SO_0618.
- 2 H+ + 2 H2O + N2-Succinyl-L-arginine => CO2 + 2 Ammonium + N2-Succinyl-L-ornithine in the cytoplasm. Succinylarginine dihydrolase (EC 3.5.3.23), encoded by SO_2706.
- 2-Oxoglutarate + N2-Succinyl-L-ornithine => L-Glutamate + N2-Succinyl-L-glutamate 5-semialdehyde in the cytoplasm. Succinylornithine transaminase (EC 2.6.1.81), encoded by SO_0617.
- Acetyl-CoA + L-Glutamate => N-Acetyl-L-glutamate + CoA + H+ in the cytoplasm. N-acetylglutamate synthase (EC 2.3.1.1), encoded by SO_4245.
- N-Acetyl-L-glutamate + ATP => N-Acetyl-L-glutamyl 5-phosphate + ADP in the cytoplasm. acetylglutamate kinase (EC 2.7.2.8), encoded by SO_0276.
- N-Acetyl-L-glutamate 5-semialdehyde + NADP+ + Phosphate <=> N-Acetyl-L-glutamyl 5-phosphate + H+ + NADPH in the cytoplasm. N-acetyl-g-glutamyl-phosphate reductase (EC 1.2.1.38), encoded by SO_0275.
- N2-Acetyl-L-ornithine + 2-Oxoglutarate <=> N-Acetyl-L-glutamate 5-semialdehyde + L-Glutamate in the cytoplasm. acetylornithine transaminase (EC 2.6.1.11), encoded by SO_0617.
- ATP + L-Glutamate + Putrescine => ADP + gammaglutamyl putrescine + H+ + Phosphate in the cytoplasm. gammaglutamyl putrescine synthetase, encoded by SO_1268.
- gammaglutamyl putrescine + H2O + O2 => gammaglutamyl-gamma-aminobutyraldehyde + Hydrogen peroxide + Ammonium in the cytoplasm. gammaglutamyl putrescine oxidase, encoded by SO_1274.
- gammaglutamyl-gamma-aminobutyraldehyde + H2O + NADP+ => gammaglutamyl-gamma-aminobutyrate + 2 H+ + NADPH in the cytoplasm. gammaglutamyl-gamma-aminobutyraldehyde dehydrogenase, encoded by SO_1275.
- gammaglutamyl-gamma-aminobutyrate + H2O => 4-Aminobutanoate + L-Glutamate in the cytoplasm. gammaglutamyl-gamma-aminobutyrate hydrolase, encoded by SO_1267.
- 4-Aminobutanoate + 2-Oxoglutarate => L-Glutamate + Succinic semialdehyde in the cytoplasm. 4-aminobutyrate transaminase (EC 2.6.1.19), encoded by SO_1276.
- ATP + L-Glutamate => ADP + L-Glutamate 5-phosphate in the cytoplasm. glutamate 5-kinase (EC 2.7.2.11), encoded by SO_1121.
- L-Glutamate 5-phosphate + H+ + NADPH => L-Glutamate 5-semialdehyde + NADP+ + Phosphate in the cytoplasm. glutamate-5-semialdehyde dehydrogenase (EC 1.2.1.41), encoded by SO_1122.
- L-Glutamate 5-semialdehyde <=> 1-Pyrroline-5-carboxylate + H+ + H2O in the cytoplasm. L-glutamate 5-semialdehyde dehydratase (spontaneous), no gene assigned.
- 1-Pyrroline-5-carboxylate + 2 H2O + NAD+ => L-Glutamate + H+ + NADH in the cytoplasm. 1-pyrroline-5-carboxylate dehydrogenase (EC 1.2.1.88, 1.5.1.12), encoded by SO_3774.
- 1-Pyrroline-5-carboxylate + 2 H+ + NADPH => NADP+ + L-Proline in the cytoplasm. pyrroline-5-carboxylate reductase (EC 1.5.1.2), encoded by SO_3354.
- L-Proline + Ubiquinone-8 => 1-Pyrroline-5-carboxylate + H+ + Ubiquinol-8 in the cytoplasm. proline oxidase, encoded by SO_3774.
- ATP + L-Proline + tRNA(Pro) => AMP + Diphosphate + L-Prolyl-tRNA(Pro) in the cytoplasm. Prolyl-tRNA synthetase (EC 6.1.1.15), encoded by SO_3154.
- H2O + NAD+ + Succinic semialdehyde => 2 H+ + NADH + Succinate in the cytoplasm. succinate-semialdehyde dehydrogenase (NAD), encoded by SO_3496.
- H2O + NAD+ + N2-Succinyl-L-glutamate 5-semialdehyde => 2 H+ + NADH + N2-Succinyl-L-glutamate in the cytoplasm. Succinylglutamic semialdehyde dehydrogenase (EC 1.2.1.71), encoded by SO_0619.
- H2O + N2-Succinyl-L-glutamate => L-Glutamate + Succinate in the cytoplasm. Succinylglutamate desuccinylase (EC 3.5.1.96), encoded by SO_2338.
- H+ + L-Ornithine => CO2 + Putrescine in the cytoplasm. ornithine decarboxylase (EC 4.1.1.17), encoded by (SO_0314) or (SO_4136).
- S-Adenosylmethioninamine + Putrescine => 5-Methylthioadenosine + H+ + Spermidine in the cytoplasm. spermidine synthase (EC 2.5.1.16), encoded by SO_3763.
- 5-Methylthioadenosine + H2O => 5-Methylthio-D-ribose + Adenine in the cytoplasm. methylthioadenosine nucleosidase (EC 3.2.2.16, 3.2.2.9), encoded by (SO_1322) or (SO_3705).
- S-Adenosylmethioninamine + Spermidine => 5-Methylthioadenosine + H+ + Spermine in the cytoplasm. spermine synthase, encoded by SO_3763.
- S-Adenosyl-L-methionine + H+ <=> S-Adenosylmethioninamine + CO2 in the cytoplasm. Adenosylmethionine decarboxylase (EC 4.1.1.50), encoded by SO_1871.
- 2 ATP + L-Glutamine + H2O + Bicarbonate => 2 ADP + Carbamoyl phosphate + L-Glutamate + 2 H+ + Phosphate in the cytoplasm. carbamoyl-phosphate synthase (glutamine-hydrolysing) (EC 6.3.5.5), encoded by SO_1141 and SO_1142.

Genes: SO_1276, SO_0276, SO_4245, SO_3749, SO_0617, SO_1871, SO_0275, SO_1870, SO_0279, SO_0278, SO_4123, SO_0618, SO_1141, SO_1142, SO_1122, SO_1275, SO_1267, SO_1274, SO_1268, SO_1121, SO_1322, SO_3705, SO_0277, SO_0314, SO_4136, SO_3774, SO_3354, SO_3154, SO_2706, SO_2338, SO_0619, SO_3763, SO_3496